One subsystem of KBase model GCF_000186345.1, a genome-scale metabolic model of Isosphaera pallida ATCC 43644: 5 reactions and 2 genes.
The model file names no subsystems; reactions are grouped by the subsystem or pathway that their identifiers have in BiGG, VMH, KEGG or MetaCyc, so a group may be only a fragment of its pathway.

reaction | equation | compartment | EC | gene rule | PMID
Undecaprenyl-diphospho-N-acetylmuramoyl-(N-acetylglucosamine)-L-alanyl-gamma-D-glutamyl-L-lysyl-D-alanyl-D-alanine:ammonia ligase (ADP-forming) | ATP + NH3 + Undecaprenyl-diphospho-N-acetylmuramoyl-(N-acetylglucosamine)-L-alanyl-gamma-D-glutamyl-L-lysyl-D-alanyl-D-alanine → ADP + Phosphate + H+ + Undecaprenyl-diphospho-N-acetylmuramoyl-(N-acetylglucosamine)-L-alanyl-D-isoglutaminyl-L-lysyl-D-alanyl-D-alanine | cytosol | 6.3.5.- | ISOP_RS00315 | -
Undecaprenyl-diphosphate phosphohydrolase | H2O + Bactoprenyl diphosphate → Phosphate + 2 H+ + Undecaprenylphosphate | cytosol | 3.6.1.27 | ISOP_RS05045 | -
UDP-N-acetylmuramoyl-L-alanyl-gamma-D-glutamyl-meso-2,6-diaminopimeloyl-D-alanyl-D-alanine:undecaprenyl-phosphate phospho-N-acetylmuramoyl-pentapeptide-transferase | Undecaprenylphosphate + UDP-N-acetylmuramoyl-L-alanyl-D-glutamyl-6-carboxy-L-lysyl-D-alanyl- D-alanine → UMP + Undecaprenyl-diphospho-N-acetylmuramoyl-L-alanyl-D-glutamyl-meso-2-6-diaminopimeloyl-D-alanyl-D-alanine | cytosol | 2.7.8.13 | - | -
UDP-N-acetyl-D-glucosamine:undecaprenyl-diphospho-N-acetylmuramoyl-L-alanyl-gamma-D-glutamyl-meso-2,6-diaminopimeloyl-D-alanyl-D-alanine 4-beta-N-acetylglucosaminlytransferase | UDP-N-acetylglucosamine + Undecaprenyl-diphospho-N-acetylmuramoyl-L-alanyl-D-glutamyl-meso-2-6-diaminopimeloyl-D-alanyl-D-alanine → UDP + Undecaprenyl-diphospho-N-acetylmuramoyl--N-acetylglucosamine-L-ala-D-glu-meso-2-6-diaminopimeloyl-D-ala-D-ala | cytosol | 2.4.1.227 | - | -
Undecaprenyl-diphospho-N-acetylmuramoyl-(N-acetylglucosamine)- | ATP + NH3 + Undecaprenyl-diphospho-N-acetylmuramoyl--N-acetylglucosamine-L-ala-D-glu-meso-2-6-diaminopimeloyl-D-ala-D-ala → ADP + Phosphate + H+ + Undecaprenyl-diphospho-N-acetylmuramoyl-(N-acetylglucosamine)-L-alanyl-D-glutaminyl-meso-2,6-diaminopimeloyl-D-alanyl-D-alanine | cytosol | 6.3.1.2 | ISOP_RS00315 | -

Subsystem: Peptidoglycan biosynthesis